Pathway: Metabolic pathways - Turicibacter sp. KK003 (part 2 of 2)
KEGG pathway tuk01100
Organism: Turicibacter sp. KK003 (Prokaryotes > Bacteria > other Bacillota > Turicibacter)
Genes are placed on KEGG's reference pathway by orthology. The organism may not use every step.
Only part of this genome's gene assignments is listed here.

Further reactions
  5'-Methylthioadenosine <=> S-Methyl-5-thio-D-ribose 1-phosphate. 5'-Methylthioadenosine + Orthophosphate <=> Adenine + S-Methyl-5-thio-D-ribose 1-phosphate (R01402, EC 2.4.2.28). Catalysed by purine-nucleoside/S-methyl-5'-thioadenosine phosphorylase / adenosine deaminase: pgeF.
  L-Glutamate <=> L-Glutamyl-tRNA(Glu). tRNA(Glu) + L-Glutamate + ATP <=> L-Glutamyl-tRNA(Glu) + Diphosphate + AMP (R05578, EC 6.1.1.24). Catalysed by nondiscriminating glutamyl-tRNA synthetase: gltX (VXM77_11700).
  Coproporphyrinogen III <=> Protoporphyrinogen IX. Coproporphyrinogen III + 2 S-Adenosyl-L-methionine <=> Protoporphyrinogen IX + 2 CO2 + 2 L-Methionine + 2 5'-Deoxyadenosine (R06895, EC 1.3.98.3). Catalysed by oxygen-independent coproporphyrinogen III oxidase: hemW (VXM77_05725), hemZ (VXM77_08940).
  Adenylyl-[sulfur-carrier protein] <=> Thiocarboxy-[sulfur-carrier protein]. [Enzyme]-S-sulfanylcysteine + Adenylyl-[sulfur-carrier protein] + Reduced acceptor <=> AMP + Thiocarboxy-[sulfur-carrier protein] + [Enzyme]-cysteine + Acceptor (R07461, EC 2.8.1.4). Catalysed by tRNA uracil 4-sulfurtransferase: thiI (VXM77_08425).
  Anthraniloyl-CoA <=> 2-Methylquinolin-4-ol. Anthraniloyl-CoA + 2 Malonyl-CoA <=> 2-Methylquinolin-4-ol + 3 CO2 + 3 CoA (R12049, EC 2.3.1.-). Catalysed by acyl carrier protein: acpP (VXM77_11185).
  Pantetheine 4'-phosphate <=> Dephospho-CoA. ATP + Pantetheine 4'-phosphate <=> Diphosphate + Dephospho-CoA (R03035, EC 2.7.7.3). Catalysed by pantetheine-phosphate adenylyltransferase: coaD (VXM77_05060).
  2-Dehydro-3-deoxy-D-arabino-heptonate 7-phosphate <=> 3-Dehydroquinate. 2-Dehydro-3-deoxy-D-arabino-heptonate 7-phosphate <=> 3-Dehydroquinate + Orthophosphate (R03083, EC 4.2.3.4). Catalysed by 3-dehydroquinate synthase: aroB (VXM77_08860).
  3-Dehydroquinate <=> 3-Dehydroshikimate. 3-Dehydroquinate <=> 3-Dehydroshikimate + H2O (R03084, EC 4.2.1.10). Catalysed by 3-dehydroquinate dehydratase II: aroQ (VXM77_09065).
  Shikimate 3-phosphate <=> 5-O-(1-Carboxyvinyl)-3-phosphoshikimate. Phosphoenolpyruvate + Shikimate 3-phosphate <=> Orthophosphate + 5-O-(1-Carboxyvinyl)-3-phosphoshikimate (R03460, EC 2.5.1.19). Catalysed by 3-phosphoshikimate 1-carboxyvinyltransferase: aroA (VXM77_08855).
  5-O-(1-Carboxyvinyl)-3-phosphoshikimate <=> Chorismate. 5-O-(1-Carboxyvinyl)-3-phosphoshikimate <=> Chorismate + Orthophosphate (R01714, EC 4.2.3.5). Catalysed by chorismate synthase: aroC (VXM77_08865).
  Acetyl phosphate <=> Acetyl-CoA. Acetyl-CoA + Orthophosphate <=> CoA + Acetyl phosphate (R00230, EC 2.3.1.8). Catalysed by phosphate acetyltransferase: pta (VXM77_00630).
  2-Dehydro-3-deoxy-6-phospho-D-gluconate <=> D-Glyceraldehyde 3-phosphate + Pyruvate (R05605, EC 4.1.2.14). Catalysed by 2-dehydro-3-deoxyphosphogluconate aldolase / (4S)-4-hydroxy-2-oxoglutarate aldolase: eda (VXM77_11285).
  Thiamin monophosphate <=> Thiamine. Thiamin monophosphate + H2O <=> Thiamine + Orthophosphate (R02135, EC 3.1.3.100). Catalysed by ribosome biogenesis GTPase / thiamine phosphate phosphatase: rsgA (VXM77_04650).
  L-Glutamine <=> Carbamoyl phosphate. 2 ATP + L-Glutamine + HCO3- + H2O <=> 2 ADP + Orthophosphate + L-Glutamate + Carbamoyl phosphate (R00575, EC 6.3.5.5). Catalysed by carbamoyl-phosphate synthase large subunit: carB (VXM77_01295); carbamoyl-phosphate synthase small subunit: VXM77_01290.
  Orotate + 5-Phospho-alpha-D-ribose 1-diphosphate <=> Orotidine 5'-phosphate. Orotidine 5'-phosphate + Diphosphate <=> Orotate + 5-Phospho-alpha-D-ribose 1-diphosphate (R01870, EC 2.4.2.10). Catalysed by orotate phosphoribosyltransferase: pyrE (VXM77_01320).
  Orotidine 5'-phosphate <=> UMP. Orotidine 5'-phosphate <=> UMP + CO2 (R00965, EC 4.1.1.23). Catalysed by orotidine-5'-phosphate decarboxylase: pyrF (VXM77_01315).
  Amylose <=> Starch (R02110, EC 2.4.1.18). Catalysed by 1,4-alpha-glucan branching enzyme: glgB (VXM77_09145).
  L-Threonine <=> 2-Oxobutanoate. L-Threonine <=> 2-Oxobutanoate + Ammonia (R00996, EC 4.3.1.19). Catalysed by threonine dehydratase: ilvA (VXM77_11675).
  S-Adenosyl-L-homocysteine <=> S-Ribosyl-L-homocysteine. S-Adenosyl-L-homocysteine + H2O <=> S-Ribosyl-L-homocysteine + Adenine (R00194, EC 3.2.2.9). Catalysed by adenosylhomocysteine nucleosidase: mtnN.
  7,8-Dihydroneopterin 3'-triphosphate <=> 6-Pyruvoyltetrahydropterin. 7,8-Dihydroneopterin 3'-triphosphate <=> 6-Pyruvoyltetrahydropterin + Triphosphate (R04286, EC 4.2.3.12). Catalysed by 6-pyruvoyltetrahydropterin/6-carboxytetrahydropterin synthase: VXM77_06155.
  dTMP <=> dTDP. ATP + dTMP <=> ADP + dTDP (R02094, EC 2.7.4.9). Catalysed by dTMP kinase: tmk (VXM77_01660).
  Ammonia <=> L-Glutamine. ATP + L-Glutamate + Ammonia <=> ADP + Orthophosphate + L-Glutamine (R00253, EC 6.3.1.2). Catalysed by glutamine synthetase: glnA (VXM77_01330).
  Dephospho-CoA <=> CoA. ATP + Dephospho-CoA <=> ADP + CoA (R00130, EC 2.7.1.24). Catalysed by dephospho-CoA kinase: coaE (VXM77_03495).
  L-Serine <=> Pyruvate. L-Serine <=> Pyruvate + Ammonia (R00220, EC 4.3.1.19). Catalysed by threonine dehydratase: ilvA.
  Decaprenol phosphate + UDP-N-acetyl-D-glucosamine <=> GlcNAc-pyrophosphoryldecaprenol. UDP-N-acetyl-D-glucosamine + Decaprenol phosphate <=> UMP + GlcNAc-pyrophosphoryldecaprenol (R12075, EC 2.7.8.35). Catalysed by UDP-GlcNAc:undecaprenyl-phosphate/decaprenyl-phosphate GlcNAc-1-phosphate transferase: VXM77_03015.
  N6-(1,2-Dicarboxyethyl)-AMP <=> AMP. N6-(1,2-Dicarboxyethyl)-AMP <=> Fumarate + AMP (R01083, EC 4.3.2.2). Catalysed by adenylosuccinate lyase: purB.
  UMP <=> UDP. ATP + UMP <=> ADP + UDP (R00158, EC 2.7.4.22). Catalysed by uridylate kinase: pyrH (VXM77_05165).
  1-Acyl-sn-glycerol 3-phosphate <=> Phosphatidate. Phosphatidate + CoA <=> 1-Acyl-sn-glycerol 3-phosphate + Acyl-CoA (R02241, EC 2.3.1.51). Catalysed by 1-acyl-sn-glycerol-3-phosphate acyltransferase: VXM77_04355.
  Starch <=> D-Glucose 1-phosphate. Starch + Orthophosphate <=> Amylose + D-Glucose 1-phosphate (R02111, EC 2.4.1.1). Catalysed by pullulanase: pulA (VXM77_08945).
  D-Glucose 1-phosphate <=> D-Glucose 6-phosphate (R08639, EC 5.4.2.2). Catalysed by phosphoglucomutase: VXM77_09465.
  Malonyl-[acyl-carrier protein] + Hexadecanoyl-[acp] <=> 3-Oxostearoyl-[acp]. Hexadecanoyl-[acp] + Malonyl-[acyl-carrier protein] <=> 3-Oxostearoyl-[acp] + Acyl-carrier protein + CO2 (R07762, EC 2.3.1.179). Catalysed by 3-oxoacyl-[acyl-carrier-protein] synthase II: fabF.
  3-Oxostearoyl-[acp] <=> (3R)-3-Hydroxyoctadecanoyl-[acyl-carrier protein]. 3-Oxostearoyl-[acp] + NADPH + H+ <=> (3R)-3-Hydroxyoctadecanoyl-[acyl-carrier protein] + NADP+ (R07763, EC 1.1.1.100). Catalysed by 3-oxoacyl-[acyl-carrier protein] reductase: fabG.
  (3R)-3-Hydroxyoctadecanoyl-[acyl-carrier protein] <=> (2E)-Octadecenoyl-[acp]. (3R)-3-Hydroxyoctadecanoyl-[acyl-carrier protein] <=> (2E)-Octadecenoyl-[acp] + H2O (R07764, EC 2.3.1.-, 4.2.1.-). Catalysed by 3-hydroxyacyl-[acyl-carrier-protein] dehydratase: fabZ.
  (2E)-Octadecenoyl-[acp] <=> Octadecanoyl-[acyl-carrier protein]. (2E)-Octadecenoyl-[acp] + NADH + H+ <=> Octadecanoyl-[acyl-carrier protein] + NAD+ (R07765, EC 1.3.1.9). Catalysed by enoyl-[acyl-carrier protein] reductase II: fabK.
  CoA <=> Acyl-carrier protein. CoA + Apo-[acyl-carrier protein] <=> Adenosine 3',5'-bisphosphate + Acyl-carrier protein (R01625, EC 2.7.8.7). Catalysed by holo-[acyl-carrier protein] synthase: acpS (VXM77_10740).
  Propanoyl-CoA <=> Propanoyl phosphate. Propanoyl-CoA + Orthophosphate <=> Propanoyl phosphate + CoA (R00921, EC 2.3.1.8). Catalysed by phosphate acetyltransferase: pta.
  L-Glutamate <=> L-Glutamine. L-Glutamine + H2O <=> L-Glutamate + Ammonia (R00256, EC 6.3.5.5). Catalysed by carbamoyl-phosphate synthase large subunit: carB; carbamoyl-phosphate synthase small subunit: VXM77_01290.
  L-Glutamate <=> D-Glutamate (R00260, EC 5.1.1.3). Catalysed by glutamate racemase: murI (VXM77_07220).
  2-Oxoglutarate <=> L-Glutamate. 2 L-Glutamate + NADP+ <=> L-Glutamine + 2-Oxoglutarate + NADPH + H+ (R00114, EC 1.4.1.13). Catalysed by glutamate synthase (NADPH) large chain: gltB.
  Ammonia <=> Hydroxylamine. Ammonia + NAD+ + H2O <=> Hydroxylamine + NADH + H+ (R00143, EC 1.7.99.1). Catalysed by hydroxylamine reductase: hcp (VXM77_06415).
  Pyruvate <=> Acetyl-CoA. Acetyl-CoA + Formate <=> CoA + Pyruvate (R00212, EC 2.3.1.54). Catalysed by formate C-acetyltransferase: pflB (VXM77_00565).
  Pyruvate <=> (S)-Lactate. (S)-Lactate + NAD+ <=> Pyruvate + NADH + H+ (R00703, EC 1.1.1.27). Catalysed by L-lactate dehydrogenase: VXM77_10100.
  D-Alanine <=> D-Alanyl-D-alanine. ATP + 2 D-Alanine <=> ADP + Orthophosphate + D-Alanyl-D-alanine (R01150, EC 6.3.2.4). Catalysed by D-alanine-D-alanine ligase: VXM77_11340.
  3-Sulfino-L-alanine <=> Sulfur dioxide. 3-Sulfino-L-alanine <=> L-Alanine + Sulfur dioxide (R00863, EC 4.1.1.12). Catalysed by aspartate 4-decarboxylase: aspD (VXM77_07005).
  Phosphoenolpyruvate <=> Pyruvate. Nucleoside triphosphate + Pyruvate <=> NDP + Phosphoenolpyruvate (R02320, EC 2.7.1.40). Catalysed by pyruvate kinase: pyk.
  Mandelonitrile <=> Prunasin. Prunasin + H2O <=> Mandelonitrile + D-Glucose (R02558, EC 3.2.1.21). Catalysed by beta-glucosidase: VXM77_11080.
  Prunasin <=> Amygdalin. Prunasin + D-Glucose <=> Amygdalin + H2O (R02985, EC 3.2.1.21). Catalysed by beta-glucosidase: VXM77_11080.
  Quercetin <=> Isoquercitrin. Isoquercitrin + H2O <=> Quercetin + beta-D-Glucose (R13065, EC 3.2.1.21). Catalysed by beta-glucosidase: VXM77_11080.
  Glycerone phosphate <=> Methylglyoxal. Glycerone phosphate <=> Methylglyoxal + Orthophosphate (R01016, EC 4.2.3.3). Catalysed by methylglyoxal synthase: VXM77_07230.
  GTP <=> Guanosine 3'-diphosphate 5'-triphosphate. ATP + GTP <=> AMP + Guanosine 3'-diphosphate 5'-triphosphate (R00429, EC 2.7.6.5). Catalysed by GTP diphosphokinase / guanosine-3',5'-bis(diphosphate) 3'-diphosphatase: VXM77_04220.
  Guanosine 3',5'-bis(diphosphate) <=> GDP. Guanosine 3',5'-bis(diphosphate) + H2O <=> GDP + Diphosphate (R00336, EC 3.1.7.2). Catalysed by GTP diphosphokinase / guanosine-3',5'-bis(diphosphate) 3'-diphosphatase: VXM77_04220.
  GDP <=> GTP. GTP + Pyruvate <=> GDP + Phosphoenolpyruvate (R00430, EC 2.7.1.40). Catalysed by pyruvate kinase: pyk.
  Guanine <=> GMP. GMP + Diphosphate <=> Guanine + 5-Phospho-alpha-D-ribose 1-diphosphate (R01229, EC 2.4.2.8). Catalysed by hypoxanthine phosphoribosyltransferase: hpt (VXM77_00955).
  Xanthine <=> Xanthosine 5'-phosphate. Xanthosine 5'-phosphate + Diphosphate <=> Xanthine + 5-Phospho-alpha-D-ribose 1-diphosphate (R02142, EC 2.4.2.8). Catalysed by hypoxanthine phosphoribosyltransferase: hpt.
  Xanthosine 5'-phosphate <=> Xanthosine. Xanthosine 5'-phosphate + H2O <=> Xanthosine + Orthophosphate (R02719, EC 3.1.3.5). Catalysed by 5'/3'-nucleotidase: surE.
  Xanthosine <=> Xanthine. Xanthosine + Orthophosphate <=> Xanthine + alpha-D-Ribose 1-phosphate (R02297, EC 2.4.2.1). Catalysed by purine-nucleoside phosphorylase: deoD.
  Deoxyguanosine <=> dGMP. dGMP + H2O <=> Deoxyguanosine + Orthophosphate (R01968, EC 3.1.3.5). Catalysed by 5'/3'-nucleotidase: surE.
  Deoxyguanosine <=> Guanine. Deoxyguanosine + Orthophosphate <=> Guanine + 2-Deoxy-D-ribose 1-phosphate (R01969, EC 2.4.2.1). Catalysed by purine-nucleoside phosphorylase: deoD.
  GTP <=> dGTP. GTP + Formate <=> dGTP + CO2 + H2O (R11633, EC 1.1.98.6). Catalysed by ribonucleoside-triphosphate reductase (formate): nrdD (VXM77_02285).
  Tetrahydrofolate <=> 10-Formyltetrahydrofolate. L-Methionyl-tRNA + 10-Formyltetrahydrofolate <=> Tetrahydrofolate + N-Formylmethionyl-tRNA (R03940, EC 2.1.2.9). Catalysed by methionyl-tRNA formyltransferase: fmt (VXM77_04585).
  Tetrahydrofolate <=> 5,10-Methenyltetrahydrofolate. 5'-Phosphoribosylglycinamide + 5,10-Methenyltetrahydrofolate + H2O <=> 5'-Phosphoribosyl-N-formylglycinamide + Tetrahydrofolate (R04326, EC 2.1.2.2). Catalysed by phosphoribosylglycinamide formyltransferase 1: purN.
  Adenosine <=> Adenine. Adenosine + Orthophosphate <=> Adenine + alpha-D-Ribose 1-phosphate (R01561, EC 2.4.2.1). Catalysed by purine-nucleoside phosphorylase: deoD; purine-nucleoside/S-methyl-5'-thioadenosine phosphorylase / adenosine deaminase: pgeF.
  dATP <=> dADP. dATP + Pyruvate <=> dADP + Phosphoenolpyruvate (R01138, EC 2.7.1.40). Catalysed by pyruvate kinase: pyk.
  dAMP <=> Deoxyadenosine. dAMP + H2O <=> Deoxyadenosine + Orthophosphate (R02088, EC 3.1.3.5). Catalysed by 5'/3'-nucleotidase: surE.
  Deoxyadenosine <=> Adenine. Deoxyadenosine + Orthophosphate <=> Adenine + 2-Deoxy-D-ribose 1-phosphate (R02557, EC 2.4.2.1). Catalysed by purine-nucleoside phosphorylase: deoD.
  ATP <=> dATP. ATP + Formate <=> dATP + CO2 + H2O (R11634, EC 1.1.98.6). Catalysed by ribonucleoside-triphosphate reductase (formate): nrdD.
  Hypoxanthine <=> Deoxyinosine. Deoxyinosine + Orthophosphate <=> Hypoxanthine + 2-Deoxy-D-ribose 1-phosphate (R02748, EC 2.4.2.1). Catalysed by purine-nucleoside phosphorylase: deoD.
  IMP <=> Hypoxanthine. IMP + Diphosphate <=> Hypoxanthine + 5-Phospho-alpha-D-ribose 1-diphosphate (R01132, EC 2.4.2.8). Catalysed by hypoxanthine phosphoribosyltransferase: hpt.
  Dimethylallyl diphosphate <=> tRNA containing 6-isopentenyladenosine. Dimethylallyl diphosphate + tRNA adenine <=> Diphosphate + tRNA containing 6-isopentenyladenosine (R01122, EC 2.5.1.75). Catalysed by tRNA dimethylallyltransferase: miaA (VXM77_08585).
  2-Oxobutanoate <=> Propanoyl-CoA. 2-Oxobutanoate + CoA <=> Propanoyl-CoA + Formate (R06987, EC 2.3.1.54). Catalysed by formate C-acetyltransferase: pflB.
  D-Fructose <=> D-Fructose 6-phosphate. ATP + D-Fructose <=> ADP + D-Fructose 6-phosphate (R00760, EC 2.7.1.4). Catalysed by fructokinase: VXM77_04135, VXM77_09500.
  D-Fructose 1-phosphate <=> Glycerone phosphate. D-Fructose 1-phosphate <=> Glycerone phosphate + D-Glyceraldehyde (R02568, EC 4.1.2.13). Catalysed by fructose-bisphosphate aldolase, class II: fba.
  D-Fructose 1-phosphate <=> D-Fructose 1,6-bisphosphate. ATP + D-Fructose 1-phosphate <=> ADP + D-Fructose 1,6-bisphosphate (R13203, EC 2.7.1.56). Catalysed by 1-phosphofructokinase: pfkB (VXM77_07320).
  alpha-D-Glucose <=> beta-D-Glucose (R01602, EC 5.1.3.3). Catalysed by aldose 1-epimerase: VXM77_09260.
  CMP <=> Cytidine. CMP + H2O <=> Cytidine + Orthophosphate (R00511, EC 3.1.3.5). Catalysed by 5'/3'-nucleotidase: surE.
  CMP <=> Cytidine. ATP + Cytidine <=> ADP + CMP (R00513, EC 2.7.1.48). Catalysed by uridine kinase: udk (VXM77_05885).
  CMP <=> Cytidine. UTP + Cytidine <=> UDP + CMP (R00516). Catalysed by uridine kinase: udk.
  CMP <=> Cytidine. GTP + Cytidine <=> GDP + CMP (R00517, EC 2.7.1.48). Catalysed by uridine kinase: udk.
  CMP <=> Cytidine. dATP + Cytidine <=> dADP + CMP (R01548). Catalysed by uridine kinase: udk.
  CMP <=> Cytidine. dGTP + Cytidine <=> dGDP + CMP (R02091). Catalysed by uridine kinase: udk.
  CMP <=> Cytidine. dCTP + Cytidine <=> dCDP + CMP (R02371). Catalysed by uridine kinase: udk.
  CMP <=> Cytidine. dUTP + Cytidine <=> dUDP + CMP (R02372). Catalysed by uridine kinase: udk.
  CDP <=> CMP. ATP + CMP <=> ADP + CDP (R00512, EC 2.7.4.25). Catalysed by CMP/dCMP kinase: cmk (VXM77_04480).
  dUDP <=> dUMP. ATP + dUMP <=> ADP + dUDP (R02098, EC 2.7.4.9). Catalysed by dTMP kinase: tmk.
  dUMP <=> dCMP. dCMP + H2O <=> dUMP + Ammonia (R01663, EC 3.5.4.12). Catalysed by dCMP deaminase: VXM77_05505.
  dUTP <=> UTP. UTP + Formate <=> dUTP + CO2 + H2O (R11635, EC 1.1.98.6). Catalysed by ribonucleoside-triphosphate reductase (formate): nrdD.
  CTP <=> dCTP. CTP + Formate <=> dCTP + CO2 + H2O (R11636, EC 1.1.98.6). Catalysed by ribonucleoside-triphosphate reductase (formate): nrdD.
  L-Serine <=> 5,10-Methylenetetrahydromethanopterin. L-Serine + 5,6,7,8-Tetrahydromethanopterin <=> 5,10-Methylenetetrahydromethanopterin + Glycine + H2O (R09099, EC 2.1.2.1). Catalysed by glycine hydroxymethyltransferase: glyA.
  alpha-D-Ribose 1-phosphate <=> D-Ribose 5-phosphate (R01057, EC 5.4.2.2, 5.4.2.7). Catalysed by phosphoglucomutase: VXM77_09465; phosphopentomutase: deoB (VXM77_07075).
  UMP <=> Uridine. UMP + H2O <=> Uridine + Orthophosphate (R00963, EC 3.1.3.5). Catalysed by 5'/3'-nucleotidase: surE.
  UMP <=> Uracil. UMP + Diphosphate <=> Uracil + 5-Phospho-alpha-D-ribose 1-diphosphate (R00966, EC 2.4.2.9). Catalysed by uracil phosphoribosyltransferase: upp (VXM77_01850); pyrimidine operon attenuation protein / uracil phosphoribosyltransferase: pyrR (VXM77_11245).
  UMP <=> Uridine. UTP + Uridine <=> UDP + UMP (R00967). Catalysed by uridine kinase: udk.
  UMP <=> Uridine. GTP + Uridine <=> GDP + UMP (R00968, EC 2.7.1.48). Catalysed by uridine kinase: udk.
  UMP <=> Uridine. ITP + Uridine <=> IDP + UMP (R00970). Catalysed by uridine kinase: udk.
  UMP <=> Uridine. dGTP + Uridine <=> dGDP + UMP (R01880). Catalysed by uridine kinase: udk.
  UMP <=> Uridine. dTTP + Uridine <=> dTDP + UMP (R02097). Catalysed by uridine kinase: udk.
  UMP <=> Uridine. dCTP + Uridine <=> dCDP + UMP (R02327). Catalysed by uridine kinase: udk.
  UMP <=> Uridine. dUTP + Uridine <=> dUDP + UMP (R02332). Catalysed by uridine kinase: udk.
  Thiamin diphosphate <=> Thiamin monophosphate. Thiamin diphosphate + H2O <=> Thiamin monophosphate + Orthophosphate (R00615, EC 3.6.1.-). Catalysed by ribosome biogenesis GTPase / thiamine phosphate phosphatase: rsgA.
  meso-2,6-Diaminoheptanedioate <=> UDP-N-acetylmuramoyl-L-alanyl-gamma-D-glutamyl-meso-2,6-diaminopimelate. ATP + UDP-N-acetylmuramoyl-L-alanyl-D-glutamate + meso-2,6-Diaminoheptanedioate <=> ADP + Orthophosphate + UDP-N-acetylmuramoyl-L-alanyl-gamma-D-glutamyl-meso-2,6-diaminopimelate (R02788, EC 6.3.2.13). Catalysed by UDP-N-acetylmuramoyl-L-alanyl-D-glutamate--2,6-diaminopimelate ligase: VXM77_05580.
  UDP-N-acetylmuramoyl-L-alanyl-gamma-D-glutamyl-meso-2,6-diaminopimelate <=> UDP-N-acetylmuramoyl-L-alanyl-D-glutamyl-6-carboxy-L-lysyl-D-alanyl-D-alanine. ATP + UDP-N-acetylmuramoyl-L-alanyl-gamma-D-glutamyl-meso-2,6-diaminopimelate + D-Alanyl-D-alanine <=> ADP + Orthophosphate + UDP-N-acetylmuramoyl-L-alanyl-D-glutamyl-6-carboxy-L-lysyl-D-alanyl-D-alanine (R04617, EC 6.3.2.10). Catalysed by UDP-N-acetylmuramoyl-tripeptide--D-alanyl-D-alanine ligase: murF (VXM77_11350).
  UDP-N-acetylmuramoyl-L-alanyl-D-glutamyl-6-carboxy-L-lysyl-D-alanyl-D-alanine <=> Undecaprenyl-diphospho-N-acetylmuramoyl-L-alanyl-D-glutamyl-meso-2,6-diaminopimeloyl-D-alanyl-D-alanine. UDP-N-acetylmuramoyl-L-alanyl-D-glutamyl-6-carboxy-L-lysyl-D-alanyl-D-alanine + di-trans,poly-cis-Undecaprenyl phosphate <=> UMP + Undecaprenyl-diphospho-N-acetylmuramoyl-L-alanyl-D-glutamyl-meso-2,6-diaminopimeloyl-D-alanyl-D-alanine (R05630, EC 2.7.8.13). Catalysed by phospho-N-acetylmuramoyl-pentapeptide-transferase: mraY (VXM77_05405).
  Undecaprenyl-diphospho-N-acetylmuramoyl-L-alanyl-D-glutamyl-meso-2,6-diaminopimeloyl-D-alanyl-D-alanine <=> Undecaprenyl-diphospho-N-acetylmuramoyl-(N-acetylglucosamine)-L-alanyl-D-glutamyl-meso-2,6-diaminopimeloyl-D-alanyl-D-alanine. Undecaprenyl-diphospho-N-acetylmuramoyl-L-alanyl-D-glutamyl-meso-2,6-diaminopimeloyl-D-alanyl-D-alanine + UDP-N-acetyl-alpha-D-glucosamine <=> Undecaprenyl-diphospho-N-acetylmuramoyl-(N-acetylglucosamine)-L-alanyl-D-glutamyl-meso-2,6-diaminopimeloyl-D-alanyl-D-alanine + UDP (R05032, EC 2.4.1.227). Catalysed by UDP-N-acetylglucosamine--N-acetylmuramyl-(pentapeptide) pyrophosphoryl-undecaprenol N-acetylglucosamine transferase: murG (VXM77_05420).
  Sucrose <=> D-Glucose + D-Fructose. Sucrose + H2O <=> D-Fructose + D-Glucose (R00801, EC 3.2.1.20). Catalysed by alpha-glucosidase: VXM77_07055.
  Cellobiose <=> D-Glucose. Cellobiose + H2O <=> 2 D-Glucose (R00306, EC 3.2.1.21). Catalysed by beta-glucosidase: VXM77_11080.
  Cellodextrin <=> Cellobiose. Cellodextrin + (n-2) H2O <=> (n-2) D-Glucose + Cellobiose (R02887, EC 3.2.1.21). Catalysed by beta-glucosidase: VXM77_11080.
  beta-D-Glucoside <=> D-Glucose. beta-D-Glucoside + H2O <=> D-Glucose + ROH (R03527, EC 3.2.1.21). Catalysed by beta-glucosidase: VXM77_11080.
  Nicotinate D-ribonucleotide <=> Nicotinate D-ribonucleoside. Nicotinate D-ribonucleotide + H2O <=> Nicotinate D-ribonucleoside + Orthophosphate (R03346, EC 3.1.3.5). Catalysed by 5'/3'-nucleotidase: surE.
  Nicotinate D-ribonucleoside <=> Nicotinate. Nicotinate D-ribonucleoside + Orthophosphate <=> Nicotinate + alpha-D-Ribose 1-phosphate + H+ (R02295, EC 2.4.2.1). Catalysed by purine-nucleoside phosphorylase: deoD.
  dGDP <=> dGTP. dGTP + Pyruvate <=> dGDP + Phosphoenolpyruvate (R01858, EC 2.7.1.40). Catalysed by pyruvate kinase: pyk.
  dGDP <=> dGMP. ATP + dGMP <=> ADP + dGDP (R02090, EC 2.7.4.8). Catalysed by guanylate kinase: gmk.
  dCDP <=> dCMP. ATP + dCMP <=> ADP + dCDP (R01665, EC 2.7.4.25). Catalysed by CMP/dCMP kinase: cmk.
  L-Alanine <=> L-Aspartate. L-Aspartate <=> L-Alanine + CO2 (R00397, EC 4.1.1.12). Catalysed by aspartate 4-decarboxylase: aspD.
  L-Alanine <=> D-Alanine (R00401, EC 5.1.1.1). Catalysed by alanine racemase: alr (VXM77_01695).
  O-Phospho-L-serine <=> L-Cysteine. O-Phospho-L-serine + Hydrogen sulfide <=> L-Cysteine + Orthophosphate (R07274, EC 2.5.1.47). Catalysed by cysteine synthase: cysK.
  Thymidine <=> dTMP. dTMP + H2O <=> Thymidine + Orthophosphate (R01569, EC 3.1.3.5). Catalysed by 5'/3'-nucleotidase: surE.
  Starch <=> Dextrin. Starch <=> Dextrin + Maltose (R02112, EC 3.2.1.1). Catalysed by alpha-amylase: VXM77_11815.
  Maltodextrin <=> Maltose. Maltodextrin + H2O <=> Maltose (R11262, EC 3.2.1.1). Catalysed by alpha-amylase: VXM77_11815.
  Maltose <=> D-Glucose. Maltose + H2O <=> 2 D-Glucose (R00028, EC 3.2.1.20). Catalysed by alpha-glucosidase: VXM77_07055.
  Naringenin <=> Naringenin 7-O-beta-D-glucoside. Naringenin 7-O-beta-D-glucoside + H2O <=> Naringenin + beta-D-Glucose (R13081, EC 3.2.1.21). Catalysed by beta-glucosidase: VXM77_11080.
  (S)-4-Hydroxymandelonitrile <=> Dhurrin. Dhurrin + H2O <=> (S)-4-Hydroxymandelonitrile + beta-D-Glucose (R10035, EC 3.2.1.21). Catalysed by beta-glucosidase: VXM77_11080.
  D-Tagatose 6-phosphate <=> D-Tagatose 1,6-bisphosphate. D-Tagatose 6-phosphate + ATP <=> D-Tagatose 1,6-bisphosphate + ADP (R03236, EC 2.7.1.11). Catalysed by 6-phosphofructokinase 1: pfkA.
  D-Tagatose 6-phosphate <=> D-Tagatose 1,6-bisphosphate. CTP + D-Tagatose 6-phosphate <=> CDP + D-Tagatose 1,6-bisphosphate (R03237, EC 2.7.1.11). Catalysed by 6-phosphofructokinase 1: pfkA.
  D-Tagatose 6-phosphate <=> D-Tagatose 1,6-bisphosphate. UTP + D-Tagatose 6-phosphate <=> UDP + D-Tagatose 1,6-bisphosphate (R03238, EC 2.7.1.11). Catalysed by 6-phosphofructokinase 1: pfkA.
  D-Tagatose 6-phosphate <=> D-Tagatose 1,6-bisphosphate. ITP + D-Tagatose 6-phosphate <=> IDP + D-Tagatose 1,6-bisphosphate (R03239, EC 2.7.1.11). Catalysed by 6-phosphofructokinase 1: pfkA.
  3,4-Dihydroxymandelaldehyde <=> 3,4-Dihydroxyphenylethyleneglycol. 3,4-Dihydroxyphenylethyleneglycol + NAD+ <=> 3,4-Dihydroxymandelaldehyde + NADH + H+ (R04880, EC 1.1.1.1). Catalysed by acetaldehyde dehydrogenase / alcohol dehydrogenase: adhE.
  sn-Glycerol 3-phosphate <=> Glycerol. ATP + Glycerol <=> ADP + sn-Glycerol 3-phosphate (R00847, EC 2.7.1.30). Catalysed by glycerol kinase: glpK (VXM77_09220).
  sn-Glycerol 3-phosphate <=> 1-Acyl-sn-glycerol 3-phosphate. Acyl phosphate + sn-Glycerol 3-phosphate <=> 1-Acyl-sn-glycerol 3-phosphate + Orthophosphate (R12241, EC 2.3.1.275). Catalysed by acyl phosphate:glycerol-3-phosphate acyltransferase: plsY (VXM77_08560).
  1,2-Diacyl-sn-glycerol <=> Phosphatidate. ATP + 1,2-Diacyl-sn-glycerol <=> ADP + Phosphatidate (R02240, EC 2.7.1.107). Catalysed by diacylglycerol kinase (ATP): VXM77_10645.
  N-Acetyl-D-glucosamine 6-phosphate <=> D-Glucosamine 6-phosphate. N-Acetyl-D-glucosamine 6-phosphate + H2O <=> D-Glucosamine 6-phosphate + Acetate (R02059, EC 3.5.1.25). Catalysed by N-acetylglucosamine-6-phosphate deacetylase: nagA (VXM77_09925).
  CDP-diacylglycerol <=> Phosphatidylglycerophosphate. CDP-diacylglycerol + sn-Glycerol 3-phosphate <=> CMP + Phosphatidylglycerophosphate (R01801, EC 2.7.8.5). Catalysed by CDP-diacylglycerol---glycerol-3-phosphate 3-phosphatidyltransferase: pgsA (VXM77_08645).
  Cardiolipin <=> Phosphatidylglycerol. 2 Phosphatidylglycerol <=> Cardiolipin + Glycerol (R07390, EC 2.7.8.-). Catalysed by cardiolipin synthase A/B: cls (VXM77_06655).
  4-Hydroxy-2-oxoglutarate <=> Glyoxylate. 4-Hydroxy-2-oxoglutarate <=> Pyruvate + Glyoxylate (R00470, EC 4.1.3.42). Catalysed by 2-dehydro-3-deoxyphosphogluconate aldolase / (4S)-4-hydroxy-2-oxoglutarate aldolase: eda.
  L-Asparagine <=> L-Aspartate. ATP + L-Aspartate + L-Glutamine + H2O <=> AMP + Diphosphate + L-Asparagine + L-Glutamate (R00578, EC 6.3.5.4). Catalysed by asparagine synthase (glutamine-hydrolysing): asnB (VXM77_03365).
  Ethanol <=> Acetaldehyde. Ethanol + NAD+ <=> Acetaldehyde + NADH + H+ (R00754, EC 1.1.1.1). Catalysed by acetaldehyde dehydrogenase / alcohol dehydrogenase: adhE.
  Butanal <=> Butanoyl-CoA. Butanal + CoA + NAD+ <=> Butanoyl-CoA + NADH + H+ (R01172, EC 1.2.1.10). Catalysed by acetaldehyde dehydrogenase / alcohol dehydrogenase: adhE.
  Deoxycytidine <=> dCMP. dCMP + H2O <=> Deoxycytidine + Orthophosphate (R01664, EC 3.1.3.5). Catalysed by 5'/3'-nucleotidase: surE.
  Nicotinamide-beta-riboside <=> Nicotinamide. Nicotinamide-beta-riboside + Orthophosphate <=> Nicotinamide + alpha-D-Ribose 1-phosphate (R02294, EC 2.4.2.1). Catalysed by purine-nucleoside phosphorylase: deoD.
  Nicotinamide-beta-riboside <=> Nicotinamide D-ribonucleotide. Nicotinamide D-ribonucleotide + H2O <=> Nicotinamide-beta-riboside + Orthophosphate (R02323, EC 3.1.3.5). Catalysed by 5'/3'-nucleotidase: surE.
  Deoxyuridine <=> dUMP. dUMP + H2O <=> Deoxyuridine + Orthophosphate (R02102, EC 3.1.3.5). Catalysed by 5'/3'-nucleotidase: surE.
  Deoxyuridine <=> Uracil. Deoxyuridine + Orthophosphate <=> Uracil + 2-Deoxy-D-ribose 1-phosphate (R02484, EC 2.4.2.1). Catalysed by purine-nucleoside phosphorylase: deoD.
  2-Deoxy-D-ribose 1-phosphate <=> 2-Deoxy-D-ribose 5-phosphate (R02749, EC 5.4.2.7). Catalysed by phosphopentomutase: deoB.
  2-Deoxy-D-ribose 5-phosphate <=> D-Glyceraldehyde 3-phosphate. 2-Deoxy-D-ribose 5-phosphate <=> D-Glyceraldehyde 3-phosphate + Acetaldehyde (R01066, EC 4.1.2.4). Catalysed by deoxyribose-phosphate aldolase: deoC (VXM77_04320).
  3-Oxoacyl-[acyl-carrier protein] <=> (3R)-3-Hydroxyacyl-[acyl-carrier protein]. (3R)-3-Hydroxyacyl-[acyl-carrier protein] + NADP+ <=> 3-Oxoacyl-[acyl-carrier protein] + NADPH + H+ (R02767, EC 1.1.1.100). Catalysed by 3-oxoacyl-[acyl-carrier protein] reductase: fabG.
  (3R)-3-Hydroxyacyl-[acyl-carrier protein] <=> trans-2,3-Dehydroacyl-[acyl-carrier protein]. (3R)-3-Hydroxyacyl-[acyl-carrier protein] <=> trans-2,3-Dehydroacyl-[acyl-carrier protein] + H2O (R10208, EC 4.2.1.59). Catalysed by 3-hydroxyacyl-[acyl-carrier-protein] dehydratase: fabZ.
  UDP-N-acetylmuramoyl-L-alanine <=> UDP-N-acetylmuramoyl-L-alanyl-D-glutamate. ATP + UDP-N-acetylmuramoyl-L-alanine + D-Glutamate <=> ADP + Orthophosphate + UDP-N-acetylmuramoyl-L-alanyl-D-glutamate (R02783, EC 6.3.2.9). Catalysed by UDP-N-acetylmuramoylalanine--D-glutamate ligase: murD (VXM77_05410).
  UDP-N-acetylmuramoyl-L-alanyl-gamma-D-glutamyl-L-lysine <=> UDPMurNAc(oyl-L-Ala-D-gamma-Glu-L-Lys-D-Ala-D-Ala). ATP + UDP-N-acetylmuramoyl-L-alanyl-gamma-D-glutamyl-L-lysine + D-Alanyl-D-alanine <=> ADP + Orthophosphate + UDPMurNAc(oyl-L-Ala-D-gamma-Glu-L-Lys-D-Ala-D-Ala) (R04573, EC 6.3.2.10). Catalysed by UDP-N-acetylmuramoyl-tripeptide--D-alanyl-D-alanine ligase: murF.
  UDPMurNAc(oyl-L-Ala-D-gamma-Glu-L-Lys-D-Ala-D-Ala) <=> MurAc(oyl-L-Ala-D-gamma-Glu-L-Lys-D-Ala-D-Ala)-diphospho-undecaprenol. UDPMurNAc(oyl-L-Ala-D-gamma-Glu-L-Lys-D-Ala-D-Ala) + di-trans,poly-cis-Undecaprenyl phosphate <=> UMP + MurAc(oyl-L-Ala-D-gamma-Glu-L-Lys-D-Ala-D-Ala)-diphospho-undecaprenol (R05629, EC 2.7.8.13). Catalysed by phospho-N-acetylmuramoyl-pentapeptide-transferase: mraY.
  MurAc(oyl-L-Ala-D-gamma-Glu-L-Lys-D-Ala-D-Ala)-diphospho-undecaprenol <=> Undecaprenyl-diphospho-N-acetylmuramoyl-(N-acetylglucosamine)-L-alanyl-gamma-D-glutamyl-L-lysyl-D-alanyl-D-alanine. MurAc(oyl-L-Ala-D-gamma-Glu-L-Lys-D-Ala-D-Ala)-diphospho-undecaprenol + UDP-N-acetyl-alpha-D-glucosamine <=> Undecaprenyl-diphospho-N-acetylmuramoyl-(N-acetylglucosamine)-L-alanyl-gamma-D-glutamyl-L-lysyl-D-alanyl-D-alanine + UDP (R05662, EC 2.4.1.227). Catalysed by UDP-N-acetylglucosamine--N-acetylmuramyl-(pentapeptide) pyrophosphoryl-undecaprenol N-acetylglucosamine transferase: murG.
  Undecaprenyl-diphospho-N-acetylmuramoyl-(N-acetylglucosamine)-L-alanyl-D-isoglutaminyl-L-lysyl-D-alanyl-D-alanine <=> Undecaprenyl-diphospho-N-acetylmuramoyl-(N-acetylglucosamine)-L-alanyl-D-isoglutaminyl-L-lysyl-(glycyl)-D-alanyl-D-alanine. Glycyl-tRNA(Gly) + Undecaprenyl-diphospho-N-acetylmuramoyl-(N-acetylglucosamine)-L-alanyl-D-isoglutaminyl-L-lysyl-D-alanyl-D-alanine <=> tRNA(Gly) + Undecaprenyl-diphospho-N-acetylmuramoyl-(N-acetylglucosamine)-L-alanyl-D-isoglutaminyl-L-lysyl-(glycyl)-D-alanyl-D-alanine (R08776, EC 2.3.2.16). Catalysed by peptidoglycan pentaglycine glycine transferase (the first glycine): VXM77_05590.
  3-Mercaptolactate <=> Mercaptopyruvate. 3-Mercaptolactate + NAD+ <=> Mercaptopyruvate + NADH + H+ (R03104, EC 1.1.1.27). Catalysed by L-lactate dehydrogenase: VXM77_10100.
  UDP-N-acetylmuramoyl-L-alanine <=> UDP-N-acetylmuramate. ATP + UDP-N-acetylmuramate + L-Alanine <=> ADP + Orthophosphate + UDP-N-acetylmuramoyl-L-alanine (R03193, EC 6.3.2.8). Catalysed by UDP-N-acetylmuramate--alanine ligase: murC (VXM77_07930).
  3'-AMP <=> Adenosine. 3'-AMP + H2O <=> Adenosine + Orthophosphate (R01562, EC 3.1.3.6). Catalysed by 5'/3'-nucleotidase: surE.
  3'-UMP <=> Uridine. 3'-UMP + H2O <=> Uridine + Orthophosphate (R01877, EC 3.1.3.6). Catalysed by 5'/3'-nucleotidase: surE.
  Carbamate <=> Carbamoyl phosphate. ATP + Carbamate <=> ADP + Carbamoyl phosphate (R01395, EC 6.3.5.5). Catalysed by carbamoyl-phosphate synthase large subunit: carB; carbamoyl-phosphate synthase small subunit: VXM77_01290.
  D-Allose 6-phosphate <=> D-Allulose 6-phosphate (R09030, EC 5.3.1.6). Catalysed by ribose 5-phosphate isomerase B: rpiB.
  L-Glutamyl-tRNA(Gln) <=> L-Glutamate. ATP + L-Glutamate + tRNA(Gln) <=> AMP + Diphosphate + L-Glutamyl-tRNA(Gln) (R03651, EC 6.1.1.24). Catalysed by nondiscriminating glutamyl-tRNA synthetase: gltX.
  3'-CMP <=> Cytidine. 3'-CMP + H2O <=> Cytidine + Orthophosphate (R02370, EC 3.1.3.6). Catalysed by 5'/3'-nucleotidase: surE.
  L-Selenomethionine <=> Selenomethionyl-tRNA(Met). ATP + L-Selenomethionine + tRNA(Met) <=> AMP + Diphosphate + Selenomethionyl-tRNA(Met) (R04773, EC 6.1.1.10). Catalysed by methionyl-tRNA synthetase: metG (VXM77_01725).
  Guanosine 3'-phosphate <=> Guanosine. Guanosine 3'-phosphate + H2O <=> Guanosine + Orthophosphate (R02148, EC 3.1.3.6). Catalysed by 5'/3'-nucleotidase: surE.
  trans-3-Chloroallyl aldehyde <=> trans-3-Chloro-2-propene-1-ol. trans-3-Chloro-2-propene-1-ol + NAD+ <=> trans-3-Chloroallyl aldehyde + NADH + H+ (R05233, EC 1.1.1.1). Catalysed by acetaldehyde dehydrogenase / alcohol dehydrogenase: adhE.
  cis-3-Chloroallyl aldehyde <=> cis-3-Chloro-2-propene-1-ol. cis-3-Chloro-2-propene-1-ol + NAD+ <=> cis-3-Chloroallyl aldehyde + NADH + H+ (R05234, EC 1.1.1.1). Catalysed by acetaldehyde dehydrogenase / alcohol dehydrogenase: adhE.
  Linamarin <=> Acetone cyanohydrin. Linamarin + H2O <=> Acetone cyanohydrin + beta-D-Glucose (R10040, EC 3.2.1.21). Catalysed by beta-glucosidase: VXM77_11080.
  (S)-2-Aminobutanoate <=> gamma-L-Glutamyl-L-2-aminobutyrate. ATP + L-Glutamate + (S)-2-Aminobutanoate <=> ADP + Orthophosphate + gamma-L-Glutamyl-L-2-aminobutyrate (R10993, EC 6.3.2.2). Catalysed by glutamate---cysteine ligase: gshAB.
  Acyl-[acyl-carrier protein] <=> Acyl phosphate. Acyl-[acyl-carrier protein] + Orthophosphate <=> Acyl phosphate + Acyl-carrier protein (R12240, EC 2.3.1.274). Catalysed by phosphate acyltransferase: plsX (VXM77_04700).
  Daidzin <=> Daidzein. Daidzin + H2O <=> Daidzein + beta-D-Glucose (R13051, EC 3.2.1.21). Catalysed by beta-glucosidase: VXM77_11080.
  Acyl-[acyl-carrier protein] + Malonyl-[acyl-carrier protein] <=> 3-Oxoacyl-[acyl-carrier protein] + CO2 + Acyl-carrier protein (R02768, EC 2.3.1.179). Catalysed by 3-oxoacyl-[acyl-carrier-protein] synthase II: fabF.

Other genes on the map
  atpB (VXM77_01865): F-type H+-transporting ATPase subunit a [K02108]
  atpF (VXM77_01875): F-type H+-transporting ATPase subunit b [K02109]
  atpE (VXM77_01870): F-type H+-transporting ATPase subunit c [K02110]
  atpA (VXM77_01885): F-type H+/Na+-transporting ATPase subunit alpha [K02111; EC 7.1.2.2, 7.2.2.1]
  atpD (VXM77_01895): F-type H+/Na+-transporting ATPase subunit beta [K02112; EC 7.1.2.2, 7.2.2.1]
  atpC (VXM77_01900): F-type H+-transporting ATPase subunit epsilon [K02114]
  atpG (VXM77_01890): F-type H+-transporting ATPase subunit gamma [K02115]
  VXM77_08665: PBP1A family penicillin-binding protein [K05366; EC 2.4.99.28, 3.4.16.4]
  VXM77_01760: PBP1A family penicillin-binding protein [K21464; EC 2.4.99.28, 3.4.16.4]

Modules complete in this genome
  Cysteine biosynthesis, serine => cysteine (M00021)
  De novo purine biosynthesis, PRPP + glutamine => IMP (M00048)
  Glycolysis, core module involving three-carbon compounds (M00002)
  Glycolysis (Embden-Meyerhof pathway), glucose => pyruvate (M00001)
  Coenzyme A biosynthesis, pantothenate => CoA (M00120)
  UDP-Glc biosynthesis, Glc => UDP-Glc (M00549)
  Galactose degradation, Leloir pathway, galactose => alpha-D-glucose-1P (M00632)
  UDP-Gal biosynthesis, Gal => UDP-Gal (M00554)
  F-type ATPase, prokaryotes and chloroplasts (M00157)
  Phosphate acetyltransferase-acetate kinase pathway, acetyl-CoA => acetate (M00579)
  Fatty acid biosynthesis, elongation (M00083)
  Pyruvate oxidation, pyruvate => acetyl-CoA (M00307)
  Glycogen biosynthesis, glucose-1P => glycogen/starch (M00854)
  UDP-GlcNAc biosynthesis, prokaryotes, Fru-6P => UDP-GlcNAc (M00909)
  UDP-MurNAc biosynthesis, Fru-6P => UDP-MurNAc (M00995)
  PreQ1 biosynthesis, GTP => 7-Aminomethyl-7-deazaguanine (M00988)
